One subsystem of Path2Models BMID000000140654, a genome-scale metabolic model of Methylobacterium extorquens (strain DSM 5838 / DM4): 13 reactions and 18 genes.
The model assigns no subsystems; reactions are grouped by the KEGG pathway of their KEGG reaction, so a group may be only a fragment of its pathway. Arrows are two-way because the pipeline did not curate directions.

reaction | equation | compartment | EC | gene rule | PMID
5,10-Methylenetetrahydrofolate:glycine hydroxymethyltransferase | (6R)-5,10-methylenetetrahydrofolate + H2O + glycine ⇌ L-serine + (6S)-5,6,7,8-tetrahydrofolate | intracellular | 2.1.2.1 | glyA or gcvT or MetaCyc_GJA1_3881_MONOMER | -
alpha-Aminopropiononitrile aminohydrolase | H(+) + 2 H2O + alpha-aminopropionitrile ⇌ NH4(+) + alanine | intracellular | 3.5.5.1 | METD_RS11775 | -
L-Asparagine amidohydrolase | NH4(+) + L-aspartate(1-) ⇌ L-asparagine zwitterion + H2O | intracellular | 3.5.1.1, 3.5.1.38, 3.5.5.4 | METD_RS04560 or METD_RS24400 or METD_RS27225 or MetaCyc_GJA1_1005_MONOMER or MetaCyc_GJA1_5246_MONOMER | -
L-aspartate:ammonia ligase (AMP-forming) | H(+) + diphosphate(3-) + AMP + L-asparagine zwitterion ⇌ NH4(+) + ATP + L-aspartate(1-) | intracellular | 6.3.1.1, 6.3.5.4 | METD_RS04560 or METD_RS24400 or METD_RS27225 or MetaCyc_GJA1_5832_MONOMER | -
gamma-Amino-gamma-cyanobutanoate aminohydrolase | 2 H2O + gamma-Amino-gamma-cyanobutanoate ⇌ NH4(+) + glutamate(1-) | intracellular | 3.5.5.1 | METD_RS11775 | -
Formamide amidohydrolase | formamide + H2O ⇌ NH4(+) + formate | intracellular | 3.5.1.49 | METD_RS10505 or fmdA or MetaCyc_GJA1_2326_MONOMER or MetaCyc_GJA1_4097_MONOMER | -
(5-Glutamyl)-peptide:amino-acid 5-glutamyltransferase | H2O + gamma-Glutamyl-beta-cyanoalanine ⇌ H(+) + 3-cyano-L-alaninate + L-glutamate | intracellular | 2.3.2.2 | METD_RS06505 or ggt or ggt | -
gamma-Glutamyl-beta-aminopropiononitrile amidohydrolase | H2O + gamma-glutamyl-beta-aminopropiononitrile ⇌ β-aminopropionitrile + L-glutamate | intracellular | 2.3.2.2 | METD_RS06505 or ggt or ggt | -
RXN-5341.c | H2O + linamarin ⇌ beta-D-glucose + 2-hydroxy-2-methylpropanenitrile | intracellular | 3.2.1.21 | METD_RS14515 or MetaCyc_GJA1_3175_MONOMER | -
RXN-9674.c | beta-D-glucose + (2R)-2-hydroxy-2-methylbutanenitrile ⇌ lotaustralin + H2O | intracellular | 3.2.1.21 | METD_RS14515 or MetaCyc_GJA1_3175_MONOMER | -
RXN-9588.c | H2O + dhurrin ⇌ beta-D-glucose + (S)-4-hydroxymandelonitrile | intracellular | 3.2.1.-, 3.2.1.21 | METD_RS14515 | -
amygdalin beta-glucosidase | H2O + (R)-amygdalin ⇌ (R)-prunasin + D-glucopyranose | intracellular | 3.2.1.117, 3.2.1.21 | METD_RS14515 | -
(R)-Prunasin beta-D-glucohydrolase | H2O + (R)-prunasin ⇌ mandelonitrile + D-glucopyranose | intracellular | 3.2.1.118, 3.2.1.21 | METD_RS14515 | -

Subsystem: Cyanoamino acid metabolism